Metabolic pathways - Burkholderia thailandensis E444 (part 9 of 10)
KEGG pathway btj01100
Organism: Burkholderia thailandensis E444 (Prokaryotes > Bacteria > Betaproteobacteria > Burkholderia)
The steps and any description are KEGG's general ones. This genome's genes are matched to them by orthology.

Further reactions
4-Guanidinobutanamide <=> 4-Guanidinobutanoate. 4-Guanidinobutanamide + H2O <=> 4-Guanidinobutanoate + Ammonia (R03180, EC 3.5.1.4). Catalysed by amidase: BTJ_1376, BTJ_2593, BTJ_3396, BTJ_3405, BTJ_4277, BTJ_4650, BTJ_5041.
4-Guanidinobutanoate <=> 4-Aminobutanoate. 4-Guanidinobutanoate + H2O <=> 4-Aminobutanoate + Urea (R01990, EC 3.5.3.7). Catalysed by guanidinobutyrase: speB (BTJ_5102).
L-Arginine <=> D-Arginine (R00567, EC 5.1.1.10). Catalysed by amino-acid racemase: BTJ_5422.
D-Arginine <=> 5-Guanidino-2-oxopentanoate. D-Arginine + 2-Oxo acid <=> 5-Guanidino-2-oxopentanoate + D-Amino acid (R02924, EC 2.6.1.21). Catalysed by D-alanine transaminase: BTJ_2083.
Indole <=> L-Tryptophan. L-Serine + Indole <=> L-Tryptophan + H2O (R00674, EC 4.2.1.20). Catalysed by tryptophan synthase alpha chain: trpA; tryptophan synthase beta chain: trpB.
3-Dehydroshikimate <=> Shikimate. Shikimate + NAD+ <=> 3-Dehydroshikimate + NADH + H+ (R06847, EC 1.1.1.24). Catalysed by quinate/shikimate dehydrogenase (NAD+): BTJ_3989.
Pyridoxal phosphate <=> Pyridoxamine phosphate. Pyridoxamine phosphate + H2O + Oxygen <=> Pyridoxal phosphate + Ammonia + Hydrogen peroxide (R00277, EC 1.4.3.5). Catalysed by pyridoxamine 5'-phosphate oxidase: pdxH.
Pyridoxamine phosphate <=> Pyridoxamine. ATP + Pyridoxamine <=> ADP + Pyridoxamine phosphate (R02493, EC 2.7.1.35). Catalysed by pyridoxine kinase: BTJ_159.
D-Glucono-1,5-lactone <=> D-Glucose. D-Glucose + Quinone <=> D-Glucono-1,5-lactone + Hydroquinone (R00305, EC 1.1.5.9). Catalysed by glucose dehydrogenase: BTJ_5644.
D-Gluconic acid <=> 6-Phospho-D-gluconate. ATP + D-Gluconic acid <=> ADP + 6-Phospho-D-gluconate (R01737, EC 2.7.1.12). Catalysed by gluconokinase: BTJ_2983, BTJ_4681.
Thiamine <=> 5-(2-Hydroxyethyl)-4-methylthiazole. Thiamine + Pyridine <=> Heteropyrithiamine + 5-(2-Hydroxyethyl)-4-methylthiazole (R02863, EC 2.5.1.2). Catalysed by thiamine pyridinylase: BTJ_5573.
Thymine <=> Thymidine. Thymidine + Orthophosphate <=> Thymine + 2-Deoxy-D-ribose 1-phosphate (R01570, EC 2.4.2.4). Catalysed by thymidine phosphorylase: deoA (BTJ_4739).
dTTP <=> dTMP. dTTP + H2O <=> dTMP + Diphosphate (R11323, EC 3.6.1.-). Catalysed by nucleoside triphosphate pyrophosphatase: maf.
7,8-Diaminononanoate <=> 8-Amino-7-(carboxyamino)nonanoate. 7,8-Diaminononanoate + CO2 <=> 8-Amino-7-(carboxyamino)nonanoate (R12933, EC 6.3.3.3). Catalysed by dethiobiotin synthetase: bioD.
3-Hydroxypimeloyl-CoA <=> 3-Oxopimeloyl-CoA. 3-Hydroxypimeloyl-CoA + NAD+ <=> 3-Oxopimeloyl-CoA + NADH + H+ (R05305, EC 1.1.1.35). Catalysed by 3-hydroxyacyl-CoA dehydrogenase / enoyl-CoA hydratase / 3-hydroxybutyryl-CoA epimerase: BTJ_2364; 3-hydroxyacyl-CoA dehydrogenase: BTJ_1898, BTJ_2072, BTJ_582.
3-Oxopimeloyl-CoA <=> Glutaryl-CoA. 3-Oxopimeloyl-CoA + CoA <=> Glutaryl-CoA + Acetyl-CoA (R05586, EC 2.3.1.16). Catalysed by acetyl-CoA acyltransferase: BTJ_1897, BTJ_4066.
Biotin <=> Biotinyl-5'-AMP. ATP + Biotin <=> Diphosphate + Biotinyl-5'-AMP (R01074, EC 6.3.4.15). Catalysed by BirA family transcriptional regulator, biotin operon repressor / biotin---[acetyl-CoA-carboxylase] ligase: BTJ_2094.
Biotinyl-5'-AMP <=> Holo-[carboxylase]. Biotinyl-5'-AMP + Apo-[carboxylase] <=> AMP + Holo-[carboxylase] (R05145, EC 6.3.4.15). Catalysed by BirA family transcriptional regulator, biotin operon repressor / biotin---[acetyl-CoA-carboxylase] ligase: BTJ_2094.
(S)-Allantoin <=> (R)(-)-Allantoin (R03925, EC 5.1.99.3). Catalysed by allantoin racemase: BTJ_510.
(S)-Ureidoglycolate <=> Urea. (S)-Ureidoglycolate <=> Glyoxylate + Urea (R00776, EC 4.3.2.3). Catalysed by ureidoglycolate lyase: BTJ_2968, allA (BTJ_515).
Urea <=> HCO3-. Urea + 2 H2O <=> HCO3- + 2 Ammonia (R13420, EC 3.5.1.5). Catalysed by urease subunit alpha: ureC (BTJ_3239); urease subunit beta: ureB (BTJ_3240); urease subunit gamma: ureA (BTJ_3241).
HCO3- <=> CO2. HCO3- + H+ <=> CO2 + H2O (R10092, EC 4.2.1.1). Catalysed by carbonic anhydrase: can (BTJ_1356), BTJ_2119, cynT (BTJ_2963).
Starch <=> alpha-D-Glucose. Starch + H2O <=> D-Glucose + Starch (R01790, EC 3.2.1.3). Catalysed by glucoamylase: cga.
7,8-Dihydrobiopterin <=> Biopterin. 7,8-Dihydrobiopterin + NADP+ <=> Biopterin + NADPH + H+ (R12644, EC 1.5.1.33). Catalysed by pteridine reductase: BTJ_4363.
Tetrahydrobiopterin <=> Biopterin. Tetrahydrobiopterin + 2 NADP+ <=> Biopterin + 2 NADPH + 2 H+ (R01812, EC 1.5.1.33). Catalysed by pteridine reductase: BTJ_4363.
Tetrahydrobiopterin <=> 4a-Hydroxytetrahydrobiopterin. L-Phenylalanine + Tetrahydrobiopterin + Oxygen <=> L-Tyrosine + 4a-Hydroxytetrahydrobiopterin (R07211, EC 1.14.16.1). Catalysed by phenylalanine-4-hydroxylase: phhA.
4a-Hydroxytetrahydrobiopterin <=> Dihydrobiopterin. 4a-Hydroxytetrahydrobiopterin <=> Dihydrobiopterin + H2O (R04734, EC 4.2.1.96). Catalysed by 4a-hydroxytetrahydrobiopterin dehydratase: pcbD1 (BTJ_2433).
Tetrahydrobiopterin <=> 7,8-Dihydrobiopterin. Tetrahydrobiopterin + NADP+ <=> 7,8-Dihydrobiopterin + NADPH + H+ (R11765, EC 1.5.1.3, 1.5.1.33). Catalysed by dihydrofolate reductase: BTJ_71; pteridine reductase: BTJ_4363.
O-Acetyl-L-serine <=> S-Sulfo-L-cysteine. O-Acetyl-L-serine + Thiosulfate <=> S-Sulfo-L-cysteine + Acetate (R03132, EC 2.5.1.144). Catalysed by S-sulfo-L-cysteine synthase (O-acetyl-L-serine-dependent): cysM (BTJ_42).
Naringenin <=> Naringenin 7-O-beta-D-glucoside. Naringenin 7-O-beta-D-glucoside + H2O <=> Naringenin + beta-D-Glucose (R13081, EC 3.2.1.21). Catalysed by beta-glucosidase: BTJ_5043.
(S)-4-Hydroxymandelonitrile <=> Dhurrin. Dhurrin + H2O <=> (S)-4-Hydroxymandelonitrile + beta-D-Glucose (R10035, EC 3.2.1.21). Catalysed by beta-glucosidase: BTJ_5043.
Sphinganine 1-phosphate <=> Ethanolamine phosphate. Sphinganine 1-phosphate <=> Ethanolamine phosphate + Hexadecanal (R02464, EC 4.1.2.27). Catalysed by sphinganine-1-phosphate aldolase: BTJ_4639, BTJ_4641.
Reduced FMN <=> FMN. Reduced FMN + NADP+ <=> FMN + NADPH + H+ (R05706, EC 1.5.1.38). Catalysed by FMN reductase: BTJ_5297.
Reduced FMN <=> Dimethylbenzimidazole. Reduced FMN + Oxygen <=> Dimethylbenzimidazole + D-Erythrose 4-phosphate + H2O (R09083, EC 1.13.11.79). Catalysed by 5,6-dimethylbenzimidazole synthase: bluB (BTJ_3163).
Reduced FMN <=> Prenylated FMNH2. Dimethylallyl phosphate + Reduced FMN <=> Prenylated FMNH2 + Orthophosphate (R11225, EC 2.5.1.129). Catalysed by flavin prenyltransferase: BTJ_2827.
2-Hydroxyhepta-2,4-dienedioate <=> 2,4-Dihydroxyhept-2-enedioate. 2-Hydroxyhepta-2,4-dienedioate + H2O <=> 2,4-Dihydroxyhept-2-enedioate (R06897, EC 4.2.1.-). Catalysed by 2-oxo-hept-3-ene-1,7-dioate hydratase: hpaH (BTJ_3645).
2-Oxohept-3-enedioate <=> 2,4-Dihydroxyhept-2-enedioate. 2-Oxohept-3-enedioate + H2O <=> 2,4-Dihydroxyhept-2-enedioate (R04132, EC 4.2.1.-). Catalysed by 2-oxo-hept-3-ene-1,7-dioate hydratase: hpaH.
L-Ribulose 5-phosphate <=> L-Ribulose. ATP + L-Ribulose <=> ADP + L-Ribulose 5-phosphate (R02439, EC 2.7.1.16). Catalysed by ribulokinase: BTJ_867.
Formaldehyde <=> Formate. Formaldehyde + NAD+ + H2O <=> Formate + NADH + H+ (R00604, EC 1.2.1.46). Catalysed by glutathione-independent formaldehyde dehydrogenase: fdhA (BTJ_3782).
S-(Hydroxymethyl)glutathione <=> S-Formylglutathione. S-(Hydroxymethyl)glutathione + NAD+ <=> S-Formylglutathione + NADH + H+ (R06983, EC 1.1.1.284). Catalysed by S-(hydroxymethyl)glutathione dehydrogenase / alcohol dehydrogenase: BTJ_1740.
S-Formylglutathione <=> Formate. S-Formylglutathione + H2O <=> Formate + Glutathione (R00527, EC 3.1.2.12). Catalysed by S-formylglutathione hydrolase: fghA (BTJ_1739).
D-Galacturonate <=> D-Galactaro-1,5-lactone. D-Galacturonate + NAD+ <=> D-Galactaro-1,5-lactone + NADH + H+ (R10841, EC 1.1.1.203). Catalysed by uronate dehydrogenase: BTJ_2269.
D-Galactaro-1,5-lactone <=> D-Galactaro-1,4-lactone (R10846, EC 5.4.1.4). Catalysed by D-galactarolactone isomerase: BTJ_5314.
Molybdoenzyme molybdenum cofactor <=> Guanylyl molybdenum cofactor. Molybdoenzyme molybdenum cofactor + GTP <=> Guanylyl molybdenum cofactor + Diphosphate (R11581, EC 2.7.7.77). Catalysed by molybdenum cofactor guanylyltransferase: mobA (BTJ_100).
Molybdoenzyme molybdenum cofactor <=> Cytidylyl molybdenum cofactor. Molybdoenzyme molybdenum cofactor + CTP <=> Cytidylyl molybdenum cofactor + Diphosphate (R11582, EC 2.7.7.76). Catalysed by molybdenum cofactor cytidylyltransferase: BTJ_5466.
Dopamine <=> 3-Methoxytyramine. S-Adenosyl-L-methionine + Dopamine <=> S-Adenosyl-L-homocysteine + 3-Methoxytyramine (R04301, EC 2.1.1.6). Catalysed by catechol O-methyltransferase: BTJ_5392.
Homovanillate <=> 3,4-Dihydroxyphenylacetate. S-Adenosyl-L-methionine + 3,4-Dihydroxyphenylacetate <=> S-Adenosyl-L-homocysteine + Homovanillate (R03304, EC 2.1.1.6). Catalysed by catechol O-methyltransferase: BTJ_5392.
5-Oxoproline <=> L-Glutamate. ATP + 5-Oxoproline + 2 H2O <=> ADP + Orthophosphate + L-Glutamate (R00251, EC 3.5.2.9). Catalysed by 5-oxoprolinase (ATP-hydrolysing) subunit A: BTJ_2233; 5-oxoprolinase (ATP-hydrolysing) subunit B: BTJ_2231; 5-oxoprolinase (ATP-hydrolysing) subunit C: BTJ_2232.
Propanoate <=> Propanoyl-CoA. ATP + Propanoate + CoA <=> AMP + Diphosphate + Propanoyl-CoA (R00925, EC 6.2.1.1). Catalysed by acetyl-CoA synthetase: BTJ_1167, BTJ_3715, acs, BTJ_5250.
Propanoate <=> Propanoyl phosphate. ATP + Propanoate <=> ADP + Propanoyl phosphate (R01353, EC 2.7.2.1). Catalysed by acetate kinase: ackA.
D-Tagatose 6-phosphate <=> D-Tagatose 1,6-bisphosphate. D-Tagatose 6-phosphate + ATP <=> D-Tagatose 1,6-bisphosphate + ADP (R03236, EC 2.7.1.11). Catalysed by 6-phosphofructokinase 2: BTJ_4742.
D-Tagatose 1,6-bisphosphate <=> D-Glyceraldehyde 3-phosphate. D-Tagatose 1,6-bisphosphate <=> Glycerone phosphate + D-Glyceraldehyde 3-phosphate (R01069, EC 4.1.2.40). Catalysed by D-tagatose-1,6-bisphosphate aldolase subunit GatZ/KbaZ: BTJ_1732.
D-Tagatose 6-phosphate <=> D-Tagatose 1,6-bisphosphate. CTP + D-Tagatose 6-phosphate <=> CDP + D-Tagatose 1,6-bisphosphate (R03237, EC 2.7.1.11). Catalysed by 6-phosphofructokinase 2: BTJ_4742.
D-Tagatose 6-phosphate <=> D-Tagatose 1,6-bisphosphate. UTP + D-Tagatose 6-phosphate <=> UDP + D-Tagatose 1,6-bisphosphate (R03238, EC 2.7.1.11). Catalysed by 6-phosphofructokinase 2: BTJ_4742.
D-Tagatose 6-phosphate <=> D-Tagatose 1,6-bisphosphate. ITP + D-Tagatose 6-phosphate <=> IDP + D-Tagatose 1,6-bisphosphate (R03239, EC 2.7.1.11). Catalysed by 6-phosphofructokinase 2: BTJ_4742.
myo-Inositol 4-phosphate <=> myo-Inositol. myo-Inositol 4-phosphate + H2O <=> myo-Inositol + Orthophosphate (R01186, EC 3.1.3.25). Catalysed by myo-inositol-1(or 4)-monophosphatase: BTJ_378.
4-Aminobutyraldehyde <=> 4-Aminobutanoate. 4-Aminobutyraldehyde + NADP+ + H2O <=> 4-Aminobutanoate + NADPH + H+ (R01986, EC 1.2.1.3). Catalysed by aldehyde dehydrogenase (NAD+): BTJ_1546, BTJ_707.
4-Aminobutyraldehyde <=> 4-Aminobutanoate. 4-Aminobutyraldehyde + NAD+ + H2O <=> 4-Aminobutanoate + NADH + H+ (R02549, EC 1.2.1.19, 1.2.1.3). Catalysed by aldehyde dehydrogenase (NAD+): BTJ_1546, BTJ_707; aminobutyraldehyde dehydrogenase: prr.
Putrescine <=> N-Acetylputrescine. Acetyl-CoA + Putrescine <=> CoA + N-Acetylputrescine (R01154, EC 2.3.1.57). Catalysed by diamine N-acetyltransferase: speG (BTJ_2334).
Putrescine <=> 4-Aminobutyraldehyde. Putrescine + Pyruvate <=> 4-Aminobutyraldehyde + L-Alanine (R08714, EC 2.6.1.113). Catalysed by putrescine---pyruvate transaminase: BTJ_227, BTJ_3450, BTJ_3861.
5-Hydroxy-N-formylkynurenine <=> 5-Hydroxykynurenine. 5-Hydroxy-N-formylkynurenine + H2O <=> 5-Hydroxykynurenine + Formate (R04911, EC 3.5.1.9). Catalysed by arylformamidase: kynB.
L-Adrenaline <=> L-Metanephrine. S-Adenosyl-L-methionine + L-Adrenaline <=> S-Adenosyl-L-homocysteine + L-Metanephrine (R02920, EC 2.1.1.6). Catalysed by catechol O-methyltransferase: BTJ_5392.
3,4-Dihydroxymandelaldehyde <=> 3,4-Dihydroxyphenylethyleneglycol. 3,4-Dihydroxyphenylethyleneglycol + NAD+ <=> 3,4-Dihydroxymandelaldehyde + NADH + H+ (R04880, EC 1.1.1.1). Catalysed by S-(hydroxymethyl)glutathione dehydrogenase / alcohol dehydrogenase: BTJ_1740; alcohol dehydrogenase, propanol-preferring: BTJ_4755, BTJ_4784; alcohol dehydrogenase: BTJ_774.
3,4-Dihydroxyphenylethyleneglycol <=> 3-Methoxy-4-hydroxyphenylethyleneglycol. S-Adenosyl-L-methionine + 3,4-Dihydroxyphenylethyleneglycol <=> S-Adenosyl-L-homocysteine + 3-Methoxy-4-hydroxyphenylethyleneglycol (R04881, EC 2.1.1.6). Catalysed by catechol O-methyltransferase: BTJ_5392.
3,4-Dihydroxymandelate <=> 3-Methoxy-4-hydroxymandelate. S-Adenosyl-L-methionine + 3,4-Dihydroxymandelate <=> S-Adenosyl-L-homocysteine + 3-Methoxy-4-hydroxymandelate (R04887, EC 2.1.1.6). Catalysed by catechol O-methyltransferase: BTJ_5392.
L-Noradrenaline <=> L-Normetanephrine. S-Adenosyl-L-methionine + L-Noradrenaline <=> S-Adenosyl-L-homocysteine + L-Normetanephrine (R02534, EC 2.1.1.6). Catalysed by catechol O-methyltransferase: BTJ_5392.
Creatinine <=> N-Methylhydantoin. Creatinine + H2O <=> N-Methylhydantoin + Ammonia (R02922, EC 3.5.4.21). Catalysed by cytosine/creatinine deaminase: BTJ_3553.
L-Glutamate 5-semialdehyde <=> L-Glutamate. L-Glutamate 5-semialdehyde + NAD+ + H2O <=> L-Glutamate + NADH + H+ (R00245, EC 1.2.1.88). Catalysed by RHH-type transcriptional regulator, proline utilization regulon repressor / proline dehydrogenase / delta 1-pyrroline-5-carboxylate dehydrogenase: putA.
Parapyruvate <=> Pyruvate. Parapyruvate <=> 2 Pyruvate (R00008, EC 4.1.3.17). Catalysed by 4-hydroxy-4-methyl-2-oxoglutarate aldolase: BTJ_4892.
Galactitol <=> D-Tagatose. Galactitol + NAD+ <=> D-Tagatose + NADH + H+ (R02928, EC 1.1.1.16). Catalysed by galactitol 2-dehydrogenase / sorbitol dehydrogenase: polS (BTJ_1734).
sn-Glycerol 3-phosphate <=> Glycerone phosphate. sn-Glycerol 3-phosphate + NAD+ <=> Glycerone phosphate + NADH + H+ (R00842, EC 1.1.1.94). Catalysed by glycerol-3-phosphate dehydrogenase (NAD(P)+): BTJ_2045.
sn-Glycerol 3-phosphate <=> Glycerone phosphate. sn-Glycerol 3-phosphate + NADP+ <=> Glycerone phosphate + NADPH + H+ (R00844, EC 1.1.1.94). Catalysed by glycerol-3-phosphate dehydrogenase (NAD(P)+): BTJ_2045.
sn-Glycerol 3-phosphate <=> Glycerol. ATP + Glycerol <=> ADP + sn-Glycerol 3-phosphate (R00847, EC 2.7.1.30). Catalysed by glycerol kinase: glpK (BTJ_1866).
sn-Glycerol 3-phosphate <=> Glycerone phosphate. sn-Glycerol 3-phosphate + FAD <=> Glycerone phosphate + FADH2 (R00848, EC 1.1.5.3). Catalysed by glycerol-3-phosphate dehydrogenase: BTJ_1865.
sn-Glycerol 3-phosphate <=> 1-Acyl-sn-glycerol 3-phosphate. Acyl phosphate + sn-Glycerol 3-phosphate <=> 1-Acyl-sn-glycerol 3-phosphate + Orthophosphate (R12241, EC 2.3.1.275). Catalysed by acyl phosphate:glycerol-3-phosphate acyltransferase: plsY (BTJ_1693).
1,2-Diacyl-sn-glycerol <=> Phosphatidate. ATP + 1,2-Diacyl-sn-glycerol <=> ADP + Phosphatidate (R02240, EC 2.7.1.107). Catalysed by diacylglycerol kinase (ATP): BTJ_1370.
N-Acetyl-D-glucosamine 6-phosphate <=> D-Glucosamine 6-phosphate. N-Acetyl-D-glucosamine 6-phosphate + H2O <=> D-Glucosamine 6-phosphate + Acetate (R02059, EC 3.5.1.25). Catalysed by N-acetylglucosamine-6-phosphate deacetylase: nagA (BTJ_2018).
1-Aminocyclopropane-1-carboxylate <=> 2-Oxobutanoate. 1-Aminocyclopropane-1-carboxylate + H2O <=> 2-Oxobutanoate + Ammonia (R00997, EC 3.5.99.7). Catalysed by 1-aminocyclopropane-1-carboxylate deaminase: BTJ_5371.
Globotriaosylceramide <=> Globoside. H2O + Globoside <=> N-Acetyl-D-galactosamine + Globotriaosylceramide (R05963, EC 3.2.1.52). Catalysed by hexosaminidase: chb.
GM3 <=> GM2. GM2 + H2O <=> GM3 + N-Acetyl-D-galactosamine (R06004, EC 3.2.1.52). Catalysed by hexosaminidase: chb.
4-Deoxy-L-threo-hex-4-enopyranuronate <=> 5-Dehydro-4-deoxy-D-glucuronate (R13196, EC 4.2.99.25). Catalysed by unsaturated pyranuronate lyase: BTJ_4897.
Ethanolamine <=> Acetaldehyde. Ethanolamine <=> Acetaldehyde + Ammonia (R00749, EC 4.3.1.7). Catalysed by ethanolamine ammonia-lyase large subunit: BTJ_2484; ethanolamine ammonia-lyase small subunit: BTJ_2485.
Phosphatidylglycerophosphate <=> Phosphatidylglycerol. Phosphatidylglycerophosphate + H2O <=> Phosphatidylglycerol + Orthophosphate (R02029, EC 3.1.3.27). Catalysed by phosphatidylglycerophosphatase A: BTJ_2951.
Cardiolipin <=> Phosphatidylglycerol. 2 Phosphatidylglycerol <=> Cardiolipin + Glycerol (R07390, EC 2.7.8.-). Catalysed by cardiolipin synthase A/B: BTJ_1901, cls (BTJ_457).
Cardiolipin <=> Phosphatidylglycerol. Phosphatidylglycerol + Phosphatidylethanolamine <=> Cardiolipin + Ethanolamine (R11062, EC 2.7.8.-). Catalysed by cardiolipin synthase C: BTJ_4816.
D-Glucose 6-phosphate <=> D-Glucose. ATP + D-Glucose <=> ADP + D-Glucose 6-phosphate (R00299, EC 2.7.1.2). Catalysed by glucokinase: glk.
D-Glucose 6-phosphate <=> D-Fructose 6-phosphate (R00771, EC 5.3.1.9). Catalysed by glucose-6-phosphate isomerase: BTJ_572.
D-Ornithine <=> 5-Amino-2-oxopentanoic acid. D-Ornithine + 2-Oxo acid <=> 5-Amino-2-oxopentanoic acid + D-Amino acid (R02459, EC 2.6.1.21). Catalysed by D-alanine transaminase: BTJ_2083.
Lactosylceramide sulfate <=> Gangliotriaosylceramide-II3 sulfate. Gangliotriaosylceramide-II3 sulfate + H2O <=> Lactosylceramide sulfate + N-Acetyl-D-galactosamine (R12963, EC 3.2.1.52). Catalysed by hexosaminidase: chb.
Glutathione <=> Cys-Gly. Glutathione + H2O <=> Cys-Gly + L-Glutamate (R00494, EC 3.4.19.13). Catalysed by gamma-glutamyltranspeptidase / glutathione hydrolase: BTJ_1861, BTJ_2075, ggt (BTJ_5400).
Cys-Gly <=> Glycine + L-Cysteine. Cys-Gly + H2O <=> L-Cysteine + Glycine (R00899, EC 3.4.11.1, 3.4.11.2). Catalysed by leucyl aminopeptidase: BTJ_1600; aminopeptidase N: BTJ_2814, pepN (BTJ_3373).
Glutathione <=> (5-L-Glutamyl)-L-amino acid. Glutathione + L-Amino acid <=> Cys-Gly + (5-L-Glutamyl)-L-amino acid (R01262, EC 2.3.2.2). Catalysed by gamma-glutamyltranspeptidase / glutathione hydrolase: BTJ_1861, BTJ_2075, ggt.
Glutathione <=> R-S-Glutathione. RX + Glutathione <=> Halide + R-S-Glutathione (R03522, EC 2.5.1.18). Catalysed by glutathione S-transferase: BTJ_1321, gst (BTJ_177), BTJ_2226, BTJ_3017, BTJ_3684, BTJ_4337, BTJ_4733, BTJ_5320.
R-S-Glutathione <=> R-S-Cysteinylglycine. R-S-Glutathione + H2O <=> R-S-Cysteinylglycine + L-Glutamate (R03916, EC 2.3.2.2). Catalysed by gamma-glutamyltranspeptidase / glutathione hydrolase: BTJ_1861, BTJ_2075, ggt.
R-S-Cysteinylglycine <=> S-Substituted L-cysteine. R-S-Cysteinylglycine + H2O <=> S-Substituted L-cysteine + Glycine (R04951, EC 3.4.11.1, 3.4.11.2). Catalysed by leucyl aminopeptidase: BTJ_1600; aminopeptidase N: BTJ_2814, pepN.
Glutathione disulfide <=> Glutathione. 2 Glutathione + NADP+ <=> Glutathione disulfide + NADPH + H+ (R00115, EC 1.8.1.7). Catalysed by glutathione reductase (NADPH): gor (BTJ_2188).
Glutathione <=> 5-Oxoproline + Cys-Gly. Glutathione <=> Cys-Gly + 5-Oxoproline (R11861, EC 4.3.2.7). Catalysed by glutathione-specific gamma-glutamylcyclotransferase: BTJ_1876.
Glutathione disulfide <=> Glutathione. Hydrogen peroxide + 2 Glutathione <=> Glutathione disulfide + 2 H2O (R00274, EC 1.11.1.9). Catalysed by glutathione peroxidase: BTJ_456.
Glutathione disulfide <=> Glutathione. 2 Glutathione + ROOH <=> Glutathione disulfide + H2O + ROH (R12578, EC 1.11.1.27). Catalysed by glutaredoxin/glutathione-dependent peroxiredoxin: BTJ_2891.
L-Fuculose 1-phosphate <=> Glycerone phosphate. L-Fuculose 1-phosphate <=> Glycerone phosphate + (S)-Lactaldehyde (R02262, EC 4.1.2.17). Catalysed by L-fuculose-phosphate aldolase: BTJ_1619.
L-Fucono-1,5-lactone <=> L-Fuconate. L-Fucono-1,5-lactone + H2O <=> L-Fuconate (R10689, EC 3.1.1.120). Catalysed by L-fucono-1,5-lactonase: BTJ_3517.
Nitroalkane <=> Nitrite. Ethylnitronate + Oxygen + Reduced FMN <=> Acetaldehyde + Nitrite + FMN + H2O (R00025, EC 1.13.12.16). Catalysed by nitronate monooxygenase: BTJ_199, BTJ_2157, BTJ_2595, BTJ_708.
Peptide <=> L-Proline. Peptide + H2O <=> L-Proline + Peptide (R00135, EC 3.4.11.5). Catalysed by proline iminopeptidase: pip (BTJ_4135).
(R)-Malate <=> Pyruvate. (R)-Malate + NAD+ <=> Pyruvate + CO2 + NADH + H+ (R00215, EC 1.1.1.83). Catalysed by tartrate dehydrogenase/decarboxylase / D-malate dehydrogenase: BTJ_4334.
4-Carboxy-4-hydroxy-2-oxoadipate <=> Oxaloacetate. 4-Carboxy-4-hydroxy-2-oxoadipate <=> Oxaloacetate + Pyruvate (R00350, EC 4.1.3.17). Catalysed by 4-hydroxy-4-methyl-2-oxoglutarate aldolase: BTJ_4892.
4-Hydroxy-2-oxoglutarate <=> Glyoxylate. 4-Hydroxy-2-oxoglutarate <=> Pyruvate + Glyoxylate (R00470, EC 4.1.3.42). Catalysed by 2-dehydro-3-deoxyphosphogluconate aldolase / (4S)-4-hydroxy-2-oxoglutarate aldolase: eda.
L-Asparagine <=> L-Aspartate. L-Asparagine + H2O <=> L-Aspartate + Ammonia (R00485, EC 3.5.1.1). Catalysed by L-asparaginase: ansA (BTJ_606); L-asparaginase / beta-aspartyl-peptidase: iaaA (BTJ_5380).
L-Asparagine <=> L-Aspartate. ATP + L-Aspartate + L-Glutamine + H2O <=> AMP + Diphosphate + L-Asparagine + L-Glutamate (R00578, EC 6.3.5.4). Catalysed by asparagine synthase (glutamine-hydrolysing): asnB (BTJ_3664), asnB (BTJ_4564).
ITP <=> IMP. ITP + H2O <=> IMP + Diphosphate (R00720, EC 3.6.1.66). Catalysed by XTP/dITP diphosphohydrolase: rdgB.
ITP <=> IDP. ATP + IDP <=> ADP + ITP (R00722, EC 2.7.4.6). Catalysed by nucleoside-diphosphate kinase: BTJ_667.
Ethanol <=> Acetaldehyde. Ethanol + NADP+ <=> Acetaldehyde + NADPH + H+ (R00746, EC 1.1.1.2). Catalysed by alcohol dehydrogenase (NADP+): BTJ_2307.
Ethanol <=> Acetaldehyde. Ethanol + NAD+ <=> Acetaldehyde + NADH + H+ (R00754, EC 1.1.1.1). Catalysed by S-(hydroxymethyl)glutathione dehydrogenase / alcohol dehydrogenase: BTJ_1740; alcohol dehydrogenase, propanol-preferring: BTJ_4755, BTJ_4784; alcohol dehydrogenase: BTJ_774.
Mannitol <=> D-Fructose. Mannitol + NAD+ <=> D-Fructose + NADH + H+ (R00868, EC 1.1.1.11). Catalysed by D-arabinitol 4-dehydrogenase: BTJ_1723.
D-Sorbitol <=> D-Fructose. D-Sorbitol + NAD+ <=> D-Fructose + NADH + H+ (R00875, EC 1.1.1.-). Catalysed by galactitol 2-dehydrogenase / sorbitol dehydrogenase: polS.
D-Ribose <=> D-Ribose 5-phosphate. ATP + D-Ribose <=> ADP + D-Ribose 5-phosphate (R01051, EC 2.7.1.15). Catalysed by ribokinase: rbsK (BTJ_3466), rbsK (BTJ_907).
ADP-ribose <=> D-Ribose 5-phosphate. ADP-ribose + H2O <=> AMP + D-Ribose 5-phosphate (R01054, EC 3.6.1.13, 3.6.1.-). Catalysed by ADP-ribose diphosphatase: BTJ_1332.
Butanal <=> Butanoyl-CoA. Butanal + CoA + NAD+ <=> Butanoyl-CoA + NADH + H+ (R01172, EC 1.2.1.10). Catalysed by acetaldehyde dehydrogenase: BTJ_4895.
O-Acetyl-L-homoserine <=> L-Homocysteine. O-Acetyl-L-homoserine + Hydrogen sulfide <=> L-Homocysteine + Acetate (R01287, EC 2.5.1.49). Catalysed by O-acetylhomoserine (thiol)-lyase: BTJ_4138.
Acyl-[acyl-carrier protein] <=> trans-2,3-Dehydroacyl-[acyl-carrier protein]. Acyl-[acyl-carrier protein] + NADP+ <=> trans-2,3-Dehydroacyl-[acyl-carrier protein] + NADPH + H+ (R01404, EC 1.3.1.10). Catalysed by enoyl-[acyl-carrier protein] reductase I: fabI.
5-Methylcytosine <=> Thymine. 5-Methylcytosine + H2O <=> Thymine + Ammonia (R01411, EC 3.5.4.1). Catalysed by cytosine/creatinine deaminase: BTJ_3553.
D-Xylose <=> D-Xylonolactone. D-Xylose + NAD+ <=> D-Xylonolactone + NADH + H+ (R01429, EC 1.1.1.175). Catalysed by D-xylose 1-dehydrogenase: BTJ_2947.
D-Xylose <=> D-Xylulose (R01432, EC 5.3.1.5). Catalysed by xylose isomerase: xylA.
Cob(I)alamin <=> Cobamide coenzyme. ATP + Cob(I)alamin <=> Triphosphate + Cobamide coenzyme (R01492, EC 2.5.1.17). Catalysed by cob(I)alamin adenosyltransferase: BTJ_3055; cob(I)alamin adenosyltransferase: cobO.
Pyridoxal <=> Pyridoxamine. Pyridoxamine + H2O + Oxygen <=> Pyridoxal + Ammonia + Hydrogen peroxide (R01710, EC 1.4.3.5). Catalysed by pyridoxamine 5'-phosphate oxidase: pdxH.
Pyridoxal <=> Pyridoxine. Pyridoxine + Oxygen <=> Pyridoxal + Hydrogen peroxide (R01711, EC 1.4.3.5). Catalysed by pyridoxamine 5'-phosphate oxidase: pdxH.
(R)-S-Lactoylglutathione <=> (R)-Lactate. (R)-S-Lactoylglutathione + H2O <=> Glutathione + (R)-Lactate (R01736, EC 3.1.2.6). Catalysed by hydroxyacylglutathione hydrolase: gloB (BTJ_1202), BTJ_2604.
2-Keto-D-gluconic acid <=> D-Gluconic acid. D-Gluconic acid + NADP+ <=> 2-Keto-D-gluconic acid + NADPH + H+ (R01739, EC 1.1.1.215). Catalysed by glyoxylate/hydroxypyruvate/2-ketogluconate reductase: ghrB, BTJ_95.
O-Acetyl-L-homoserine <=> L-Homoserine. Acetyl-CoA + L-Homoserine <=> CoA + O-Acetyl-L-homoserine (R01776, EC 2.3.1.31). Catalysed by homoserine O-acetyltransferase/O-succinyltransferase: metX.
Quinate <=> 3-Dehydroquinate. Quinate + NAD+ <=> 3-Dehydroquinate + NADH + H+ (R01872, EC 1.1.1.24). Catalysed by quinate/shikimate dehydrogenase (NAD+): BTJ_3989.
D-Glucosamine <=> D-Glucosamine 6-phosphate. ATP + D-Glucosamine <=> ADP + D-Glucosamine 6-phosphate (R01961, EC 2.7.1.8). Catalysed by glucosamine kinase: BTJ_2562.
O-Acetyl-L-homoserine <=> L-Homocysteine. O-Acetyl-L-homoserine + Thiosulfate + Thioredoxin + H+ <=> L-Homocysteine + Sulfite + Thioredoxin disulfide + Acetate (R02026). Catalysed by O-acetylhomoserine (thiol)-lyase: BTJ_4138.
Imidazole-4-acetaldehyde <=> Imidazole-4-acetate. Imidazole-4-acetaldehyde + NAD+ + H2O <=> Imidazole-4-acetate + NADH + H+ (R04065, EC 1.2.1.3). Catalysed by aldehyde dehydrogenase (NAD+): BTJ_1546, BTJ_707.
Nicotinamide D-ribonucleotide <=> NAD+. ATP + Nicotinamide D-ribonucleotide <=> Diphosphate + NAD+ (R00137, EC 2.7.7.18). Catalysed by nicotinate-nucleotide adenylyltransferase: BTJ_1399.
Nicotinamide D-ribonucleotide <=> Nicotinate D-ribonucleotide. Nicotinamide D-ribonucleotide + H2O <=> Nicotinate D-ribonucleotide + Ammonia (R02322, EC 3.5.1.42). Catalysed by nicotinamide-nucleotide amidase: ygaD (BTJ_2950).
2,4-Diketo-3-deoxy-L-fuconate <=> (S)-Lactate. 2,4-Diketo-3-deoxy-L-fuconate + H2O <=> (S)-Lactate + Pyruvate (R10691, EC 3.7.1.26). Catalysed by 2,4-didehydro-3-deoxy-L-rhamnonate hydrolase: BTJ_3515.
Deoxycytidine <=> Deoxyuridine. Deoxycytidine + H2O <=> Deoxyuridine + Ammonia (R02485, EC 3.5.4.5). Catalysed by cytidine deaminase: cdd.
Deoxyuridine <=> Uracil. Deoxyuridine + Orthophosphate <=> Uracil + 2-Deoxy-D-ribose 1-phosphate (R02484, EC 2.4.2.4). Catalysed by thymidine phosphorylase: deoA.
(R)-Lactaldehyde <=> Methylglyoxal. (R)-Lactaldehyde + NAD+ <=> Methylglyoxal + NADH + H+ (R02527, EC 1.1.1.79). Catalysed by glyoxylate/hydroxypyruvate reductase: ghrA.
(R)-S-Lactoylglutathione <=> Methylglyoxal. (R)-S-Lactoylglutathione <=> Glutathione + Methylglyoxal (R02530, EC 4.4.1.5). Catalysed by lactoylglutathione lyase: gloA (BTJ_1884).
beta-D-Fructose 6-phosphate <=> alpha-D-Glucose 6-phosphate. alpha-D-Glucose 6-phosphate <=> beta-D-Fructose 6-phosphate (R02740, EC 5.3.1.9). Catalysed by glucose-6-phosphate isomerase: BTJ_572.
2-Deoxy-D-ribose 5-phosphate <=> D-Glyceraldehyde 3-phosphate. 2-Deoxy-D-ribose 5-phosphate <=> D-Glyceraldehyde 3-phosphate + Acetaldehyde (R01066, EC 4.1.2.4). Catalysed by deoxyribose-phosphate aldolase: deoC (BTJ_4736).
2-Deoxy-D-ribose 5-phosphate <=> Deoxyribose. 2-Deoxy-D-ribose 5-phosphate + ADP <=> Deoxyribose + ATP (R02750, EC 2.7.1.15, 2.7.1.229). Catalysed by ribokinase: rbsK.
3-Oxoacyl-[acyl-carrier protein] <=> (3R)-3-Hydroxyacyl-[acyl-carrier protein]. (3R)-3-Hydroxyacyl-[acyl-carrier protein] + NADP+ <=> 3-Oxoacyl-[acyl-carrier protein] + NADPH + H+ (R02767, EC 1.1.1.100). Catalysed by 3-oxoacyl-[acyl-carrier protein] reductase: fabG, BTJ_1394, BTJ_1547, BTJ_3453, BTJ_4649, BTJ_5420.
(3R)-3-Hydroxyacyl-[acyl-carrier protein] <=> trans-2,3-Dehydroacyl-[acyl-carrier protein]. (3R)-3-Hydroxyacyl-[acyl-carrier protein] <=> trans-2,3-Dehydroacyl-[acyl-carrier protein] + H2O (R10208, EC 4.2.1.59). Catalysed by 3-hydroxyacyl-[acyl-carrier-protein] dehydratase: fabZ.
UDP-N-acetylmuramoyl-L-alanine <=> UDP-N-acetylmuramoyl-L-alanyl-D-glutamate. ATP + UDP-N-acetylmuramoyl-L-alanine + D-Glutamate <=> ADP + Orthophosphate + UDP-N-acetylmuramoyl-L-alanyl-D-glutamate (R02783, EC 6.3.2.9). Catalysed by UDP-N-acetylmuramoylalanine--D-glutamate ligase: murD (BTJ_2883).
